Pathway: Metabolic pathways - Pseudoalteromonas sp. SM9913 (part 8 of 8)
KEGG pathway psm01100
Organism: Pseudoalteromonas sp. SM9913 (Prokaryotes > Bacteria > other Gammaproteobacteria > Pseudoalteromonas)
Projected from a reference pathway through KEGG orthologs, so not all of it need apply to this organism.

Further reactions
- Glutathione disulfide <=> Glutathione. 2 Glutathione + NADP+ <=> Glutathione disulfide + NADPH + H+ (R00115, EC 1.8.1.7). Catalysed by glutathione reductase (NADPH): gor (PSM_A0418).
- Glutathione disulfide <=> Glutathione. Hydrogen peroxide + 2 Glutathione <=> Glutathione disulfide + 2 H2O (R00274, EC 1.11.1.9). Catalysed by glutathione peroxidase: PSM_A0062, PSM_A0522, PSM_A1761.
- Glutathione disulfide <=> Glutathione. 2 Glutathione + ROOH <=> Glutathione disulfide + H2O + ROH (R12578, EC 1.11.1.27). Catalysed by glutathione-dependent peroxiredoxin: PSM_A2303; glutaredoxin/glutathione-dependent peroxiredoxin: ahpC (PSM_A2687).
- Nitroalkane <=> Nitrite. Ethylnitronate + Oxygen + Reduced FMN <=> Acetaldehyde + Nitrite + FMN + H2O (R00025, EC 1.13.12.16). Catalysed by nitronate monooxygenase: PSM_A0649.
- 4-Hydroxy-2-oxoglutarate <=> Glyoxylate. 4-Hydroxy-2-oxoglutarate <=> Pyruvate + Glyoxylate (R00470, EC 4.1.3.42). Catalysed by 2-dehydro-3-deoxyphosphogluconate aldolase / (4S)-4-hydroxy-2-oxoglutarate aldolase: eda.
- L-Asparagine <=> L-Aspartate. ATP + L-Aspartate + Ammonia <=> AMP + Diphosphate + L-Asparagine (R00483, EC 6.3.1.1). Catalysed by aspartate--ammonia ligase: asnA (PSM_A2863).
- L-Asparagine <=> L-Aspartate. L-Asparagine + H2O <=> L-Aspartate + Ammonia (R00485, EC 3.5.1.1). Catalysed by L-asparaginase: ansA (PSM_A1446); L-asparaginase / beta-aspartyl-peptidase: iaaA (PSM_A1880).
- L-Asparagine <=> L-Aspartate. ATP + L-Aspartate + L-Glutamine + H2O <=> AMP + Diphosphate + L-Asparagine + L-Glutamate (R00578, EC 6.3.5.4). Catalysed by asparagine synthase (glutamine-hydrolysing): asnB (PSM_A1484).
- ITP <=> IDP. ITP + H2O <=> IDP + Orthophosphate (R00719, EC 3.6.1.73). Catalysed by inosine/xanthosine triphosphatase: PSM_A0509.
- ITP <=> IMP. ITP + H2O <=> IMP + Diphosphate (R00720, EC 3.6.1.66). Catalysed by XTP/dITP diphosphohydrolase: rdgB; nucleoside triphosphate diphosphatase: PSM_A2328.
- ITP <=> IDP. ATP + IDP <=> ADP + ITP (R00722, EC 2.7.4.6). Catalysed by nucleoside-diphosphate kinase: ndk.
- Ethanol <=> Acetaldehyde. Ethanol + NADP+ <=> Acetaldehyde + NADPH + H+ (R00746, EC 1.1.1.2). Catalysed by alcohol dehydrogenase (NADP+): mtD (PSM_A0927).
- Ethanol <=> Acetaldehyde. Ethanol + NAD+ <=> Acetaldehyde + NADH + H+ (R00754, EC 1.1.1.1). Catalysed by S-(hydroxymethyl)glutathione dehydrogenase / alcohol dehydrogenase: adhC; alcohol dehydrogenase, propanol-preferring: adhP.
- ADP-ribose <=> D-Ribose 5-phosphate. ADP-ribose + H2O <=> AMP + D-Ribose 5-phosphate (R01054, EC 3.6.1.13, 3.6.1.-). Catalysed by ADP-ribose diphosphatase: nudF (PSM_A2569); ADP compounds hydrolase: nudE (PSM_A0132).
- O-Acetyl-L-homoserine <=> L-Homocysteine. O-Acetyl-L-homoserine + Hydrogen sulfide <=> L-Homocysteine + Acetate (R01287, EC 2.5.1.49). Catalysed by O-acetylhomoserine (thiol)-lyase: PSM_B0556.
- 2-Oxosuccinamate <=> Oxaloacetate. 2-Oxosuccinamate + H2O <=> Oxaloacetate + Ammonia (R00348, EC 3.5.1.3). Catalysed by omega-amidase: PSM_A3020.
- Cob(I)alamin <=> Cobamide coenzyme. ATP + Cob(I)alamin <=> Triphosphate + Cobamide coenzyme (R01492, EC 2.5.1.17). Catalysed by cob(I)alamin adenosyltransferase: btuR.
- Deoxycytidine <=> dCMP. dCMP + H2O <=> Deoxycytidine + Orthophosphate (R01664, EC 3.1.3.5, 3.1.3.-). Catalysed by 5'/3'-nucleotidase: surE; pyrimidine 5'-nucleotidase: PSM_A0508; 5'-nucleotidase / UDP-sugar diphosphatase: PSM_B0412.
- Pyridoxal <=> Pyridoxamine. Pyridoxamine + H2O + Oxygen <=> Pyridoxal + Ammonia + Hydrogen peroxide (R01710, EC 1.4.3.5). Catalysed by pyridoxamine 5'-phosphate oxidase: pdxH.
- Pyridoxal <=> Pyridoxine. Pyridoxine + Oxygen <=> Pyridoxal + Hydrogen peroxide (R01711, EC 1.4.3.5). Catalysed by pyridoxamine 5'-phosphate oxidase: pdxH.
- (R)-S-Lactoylglutathione <=> (R)-Lactate. (R)-S-Lactoylglutathione + H2O <=> Glutathione + (R)-Lactate (R01736, EC 3.1.2.6). Catalysed by hydroxyacylglutathione hydrolase: gloB (PSM_A1092), PSM_A1438, PSM_A2798.
- O-Acetyl-L-homoserine <=> L-Homoserine. Acetyl-CoA + L-Homoserine <=> CoA + O-Acetyl-L-homoserine (R01776, EC 2.3.1.31). Catalysed by homoserine O-acetyltransferase/O-succinyltransferase: metX; homoserine O-succinyltransferase/O-acetyltransferase: metA.
- D-Glucosamine <=> D-Glucosamine 6-phosphate. ATP + D-Glucosamine <=> ADP + D-Glucosamine 6-phosphate (R01961, EC 2.7.1.8). Catalysed by glucosamine kinase: PSM_B0132.
- O-Acetyl-L-homoserine <=> L-Homocysteine. O-Acetyl-L-homoserine + Thiosulfate + Thioredoxin + H+ <=> L-Homocysteine + Sulfite + Thioredoxin disulfide + Acetate (R02026). Catalysed by cystathionine gamma-synthase: metB; O-acetylhomoserine (thiol)-lyase: PSM_B0556.
- N-Methylhistamine <=> Methylimidazole acetaldehyde. N-Methylhistamine + H2O + Oxygen <=> Methylimidazole acetaldehyde + Ammonia + Hydrogen peroxide (R04674, EC 1.4.3.4). Catalysed by monoamine oxidase: PSM_A1719.
- Arachidonate <=> Phosphatidylcholine. Phosphatidylcholine + H2O <=> 1-Acyl-sn-glycero-3-phosphocholine + Arachidonate (R01317, EC 3.1.1.4). Catalysed by phospholipase A1/A2: pldA.
- Nicotinamide-beta-riboside <=> Nicotinamide. Nicotinamide-beta-riboside + Orthophosphate <=> Nicotinamide + alpha-D-Ribose 1-phosphate (R02294, EC 2.4.2.1). Catalysed by purine-nucleoside phosphorylase: deoD.
- Nicotinamide-beta-riboside <=> Nicotinamide D-ribonucleotide. Nicotinamide D-ribonucleotide + H2O <=> Nicotinamide-beta-riboside + Orthophosphate (R02323, EC 3.1.3.5). Catalysed by 5'/3'-nucleotidase: surE; 5'-nucleotidase / UDP-sugar diphosphatase: PSM_B0412.
- Nicotinamide D-ribonucleotide <=> NAD+. NAD+ + H2O <=> AMP + Nicotinamide D-ribonucleotide (R00103, EC 3.6.1.22, 3.6.1.9). Catalysed by NAD+ diphosphatase: PSM_A1122; nucleoside triphosphate diphosphatase: PSM_A2328.
- Nicotinamide D-ribonucleotide <=> NAD+. ATP + Nicotinamide D-ribonucleotide <=> Diphosphate + NAD+ (R00137, EC 2.7.7.18). Catalysed by nicotinate-nucleotide adenylyltransferase: PSM_A1997.
- Nicotinamide D-ribonucleotide <=> Nicotinate D-ribonucleotide. Nicotinamide D-ribonucleotide + H2O <=> Nicotinate D-ribonucleotide + Ammonia (R02322, EC 3.5.1.42). Catalysed by nicotinamide-nucleotide amidase: PSM_A2369.
- Deoxycytidine <=> Deoxyuridine. Deoxycytidine + H2O <=> Deoxyuridine + Ammonia (R02485, EC 3.5.4.5). Catalysed by cytidine deaminase: PSM_B0389.
- Deoxyuridine <=> dUMP. ATP + Deoxyuridine <=> ADP + dUMP (R02099, EC 2.7.1.21). Catalysed by thymidine kinase: tdk.
- Deoxyuridine <=> dUMP. dUMP + H2O <=> Deoxyuridine + Orthophosphate (R02102, EC 3.1.3.5, 3.1.3.-). Catalysed by 5'/3'-nucleotidase: surE; pyrimidine 5'-nucleotidase: PSM_A0508; 5'-nucleotidase / UDP-sugar diphosphatase: PSM_B0412.
- Deoxyuridine <=> Uracil. Deoxyuridine + Orthophosphate <=> Uracil + 2-Deoxy-D-ribose 1-phosphate (R02484, EC 2.4.2.3, 2.4.2.1). Catalysed by uridine phosphorylase: udp; purine-nucleoside phosphorylase: deoD.
- (R)-Lactaldehyde <=> Methylglyoxal. (R)-Lactaldehyde + NAD+ <=> Methylglyoxal + NADH + H+ (R02527, EC 1.1.1.79). Catalysed by glyoxylate/hydroxypyruvate reductase: PSM_A0980.
- (R)-S-Lactoylglutathione <=> Methylglyoxal. (R)-S-Lactoylglutathione <=> Glutathione + Methylglyoxal (R02530, EC 4.4.1.5). Catalysed by lactoylglutathione lyase: gloA (PSM_A1573), gloA (PSM_A1937).
- beta-D-Fructose 6-phosphate <=> alpha-D-Glucose 6-phosphate. alpha-D-Glucose 6-phosphate <=> beta-D-Fructose 6-phosphate (R02740, EC 5.3.1.9). Catalysed by glucose-6-phosphate isomerase: pgi.
- 2-Deoxy-D-ribose 1-phosphate <=> 2-Deoxy-D-ribose 5-phosphate (R02749, EC 5.4.2.7). Catalysed by phosphopentomutase: deoB.
- 2-Deoxy-D-ribose 5-phosphate <=> D-Glyceraldehyde 3-phosphate. 2-Deoxy-D-ribose 5-phosphate <=> D-Glyceraldehyde 3-phosphate + Acetaldehyde (R01066, EC 4.1.2.4). Catalysed by deoxyribose-phosphate aldolase: PSM_A0227.
- 3-Oxoacyl-[acyl-carrier protein] <=> (3R)-3-Hydroxyacyl-[acyl-carrier protein]. (3R)-3-Hydroxyacyl-[acyl-carrier protein] + NADP+ <=> 3-Oxoacyl-[acyl-carrier protein] + NADPH + H+ (R02767, EC 1.1.1.100). Catalysed by 3-oxoacyl-[acyl-carrier protein] reductase: PSM_A0446, fabG.
- (3R)-3-Hydroxyacyl-[acyl-carrier protein] <=> trans-2,3-Dehydroacyl-[acyl-carrier protein]. (3R)-3-Hydroxyacyl-[acyl-carrier protein] <=> trans-2,3-Dehydroacyl-[acyl-carrier protein] + H2O (R10208, EC 4.2.1.59). Catalysed by 3-hydroxyacyl-[acyl-carrier protein] dehydratase / trans-2-decenoyl-[acyl-carrier protein] isomerase: fabA; 3-hydroxyacyl-[acyl-carrier-protein] dehydratase: fabZ.
- UDP-N-acetylmuramoyl-L-alanine <=> UDP-N-acetylmuramoyl-L-alanyl-D-glutamate. ATP + UDP-N-acetylmuramoyl-L-alanine + D-Glutamate <=> ADP + Orthophosphate + UDP-N-acetylmuramoyl-L-alanyl-D-glutamate (R02783, EC 6.3.2.9). Catalysed by UDP-N-acetylmuramoylalanine--D-glutamate ligase: PSM_A0499.
- UDP-N-acetylmuramoyl-L-alanyl-gamma-D-glutamyl-L-lysine <=> UDPMurNAc(oyl-L-Ala-D-gamma-Glu-L-Lys-D-Ala-D-Ala). ATP + UDP-N-acetylmuramoyl-L-alanyl-gamma-D-glutamyl-L-lysine + D-Alanyl-D-alanine <=> ADP + Orthophosphate + UDPMurNAc(oyl-L-Ala-D-gamma-Glu-L-Lys-D-Ala-D-Ala) (R04573, EC 6.3.2.10). Catalysed by UDP-N-acetylmuramoyl-tripeptide--D-alanyl-D-alanine ligase: murF.
- UDPMurNAc(oyl-L-Ala-D-gamma-Glu-L-Lys-D-Ala-D-Ala) <=> MurAc(oyl-L-Ala-D-gamma-Glu-L-Lys-D-Ala-D-Ala)-diphospho-undecaprenol. UDPMurNAc(oyl-L-Ala-D-gamma-Glu-L-Lys-D-Ala-D-Ala) + di-trans,poly-cis-Undecaprenyl phosphate <=> UMP + MurAc(oyl-L-Ala-D-gamma-Glu-L-Lys-D-Ala-D-Ala)-diphospho-undecaprenol (R05629, EC 2.7.8.13). Catalysed by phospho-N-acetylmuramoyl-pentapeptide-transferase: mraY.
- MurAc(oyl-L-Ala-D-gamma-Glu-L-Lys-D-Ala-D-Ala)-diphospho-undecaprenol <=> Undecaprenyl-diphospho-N-acetylmuramoyl-(N-acetylglucosamine)-L-alanyl-gamma-D-glutamyl-L-lysyl-D-alanyl-D-alanine. MurAc(oyl-L-Ala-D-gamma-Glu-L-Lys-D-Ala-D-Ala)-diphospho-undecaprenol + UDP-N-acetyl-alpha-D-glucosamine <=> Undecaprenyl-diphospho-N-acetylmuramoyl-(N-acetylglucosamine)-L-alanyl-gamma-D-glutamyl-L-lysyl-D-alanyl-D-alanine + UDP (R05662, EC 2.4.1.227). Catalysed by UDP-N-acetylglucosamine--N-acetylmuramyl-(pentapeptide) pyrophosphoryl-undecaprenol N-acetylglucosamine transferase: murG.
- XTP <=> Xanthosine 5'-phosphate. XTP + H2O <=> Xanthosine 5'-phosphate + Diphosphate (R02720, EC 3.6.1.66). Catalysed by XTP/dITP diphosphohydrolase: rdgB.
- 5-Hydroxyindoleacetaldehyde <=> Serotonin. Serotonin + H2O + Oxygen <=> 5-Hydroxyindoleacetaldehyde + Ammonia + Hydrogen peroxide (R02908, EC 1.4.3.4). Catalysed by monoamine oxidase: PSM_A1719.
- Pantetheine <=> Pantetheine 4'-phosphate. ATP + Pantetheine <=> ADP + Pantetheine 4'-phosphate (R02971, EC 2.7.1.33). Catalysed by type III pantothenate kinase: PSM_A3011.
- Leukotriene B4 <=> Leukotriene A4. Leukotriene A4 + H2O <=> Leukotriene B4 (R03057, EC 3.3.2.6). Catalysed by leukotriene-A4 hydrolase: PSM_A3014.
- UDP-N-acetylmuramoyl-L-alanine <=> UDP-N-acetylmuramate. ATP + UDP-N-acetylmuramate + L-Alanine <=> ADP + Orthophosphate + UDP-N-acetylmuramoyl-L-alanine (R03193, EC 6.3.2.8). Catalysed by UDP-N-acetylmuramate--alanine ligase: murC (PSM_A0502).
- O-Acetyl-L-homoserine <=> L-Cystathionine. O-Acetyl-L-homoserine + L-Cysteine <=> L-Cystathionine + Acetate (R03217, EC 2.5.1.48). Catalysed by cystathionine gamma-synthase: metB.
- 3'-AMP <=> Adenosine. 3'-AMP + H2O <=> Adenosine + Orthophosphate (R01562, EC 3.1.3.6). Catalysed by 5'/3'-nucleotidase: surE.
- 3'-UMP <=> Uridine. 3'-UMP + H2O <=> Uridine + Orthophosphate (R01877, EC 3.1.3.6). Catalysed by 5'/3'-nucleotidase: surE.
- Carbamate <=> Carbamoyl phosphate. ATP + Carbamate <=> ADP + Carbamoyl phosphate (R01395, EC 6.3.5.5). Catalysed by carbamoyl-phosphate synthase large subunit: carB; carbamoyl-phosphate synthase small subunit: carA.
- L-Selenocysteine <=> L-Alanine + Hydrogen selenide. L-Selenocysteine + Reduced acceptor <=> Hydrogen selenide + L-Alanine + Acceptor (R03599, EC 4.4.1.16). Catalysed by cysteine desulfurase / selenocysteine lyase: PSM_A1626.
- Linoleate <=> Phosphatidylcholine. Phosphatidylcholine + H2O <=> 1-Acyl-sn-glycero-3-phosphocholine + Linoleate (R07064, EC 3.1.1.4). Catalysed by phospholipase A1/A2: pldA.
- Glutaminyl-tRNA <=> L-Glutamine. ATP + L-Glutamine + tRNA(Gln) <=> AMP + Diphosphate + Glutaminyl-tRNA (R03652, EC 6.1.1.18). Catalysed by glutaminyl-tRNA synthetase: glnS (PSM_A1614).
- Aminoacetone <=> Methylglyoxal. Aminoacetone + H2O + Oxygen <=> Methylglyoxal + Ammonia + Hydrogen peroxide (R02529, EC 1.4.3.4). Catalysed by monoamine oxidase: PSM_A1719.
- Phylloquinone <=> Phylloquinol. Phylloquinone + NADH + H+ <=> Phylloquinol + NAD+ (R03816, EC 1.6.5.2). Catalysed by NAD(P)H dehydrogenase (quinone): PSM_A1166, PSM_A1895.
- 3'-CMP <=> Cytidine. 3'-CMP + H2O <=> Cytidine + Orthophosphate (R02370, EC 3.1.3.6). Catalysed by 5'/3'-nucleotidase: surE.
- 3-Hydroxyisovaleryl-CoA <=> 3-Methylcrotonyl-CoA. 3-Hydroxyisovaleryl-CoA <=> 3-Methylcrotonyl-CoA + H2O (R04137, EC 4.2.1.17). Catalysed by 3-hydroxyacyl-CoA dehydrogenase / enoyl-CoA hydratase / 3-hydroxybutyryl-CoA epimerase: fadJ; 3-hydroxyacyl-CoA dehydrogenase / enoyl-CoA hydratase / 3-hydroxybutyryl-CoA epimerase / enoyl-CoA isomerase: fadB.
- Globoside <=> alpha-D-Galactosyl-(1->4)-beta-D-galactosyl-(1->4)-beta-D-glucosyl-(1<->1)-ceramide. alpha-D-Galactosyl-(1->4)-beta-D-galactosyl-(1->4)-beta-D-glucosyl-(1<->1)-ceramide + N-Acetyl-D-galactosamine <=> Globoside + H2O (R04184, EC 3.2.1.52). Catalysed by hexosaminidase: PSM_B0131.
- (2S,3S)-3-Hydroxy-2-methylbutanoyl-CoA <=> 2-Methylacetoacetyl-CoA. (2S,3S)-3-Hydroxy-2-methylbutanoyl-CoA + NAD+ <=> 2-Methylacetoacetyl-CoA + NADH + H+ (R04203, EC 1.1.1.35). Catalysed by 3-hydroxyacyl-CoA dehydrogenase / enoyl-CoA hydratase / 3-hydroxybutyryl-CoA epimerase: fadJ; 3-hydroxyacyl-CoA dehydrogenase / enoyl-CoA hydratase / 3-hydroxybutyryl-CoA epimerase / enoyl-CoA isomerase: fadB.
- (2S,3S)-3-Hydroxy-2-methylbutanoyl-CoA <=> 2-Methylbut-2-enoyl-CoA. (2S,3S)-3-Hydroxy-2-methylbutanoyl-CoA <=> 2-Methylbut-2-enoyl-CoA + H2O (R04204, EC 4.2.1.17). Catalysed by 3-hydroxyacyl-CoA dehydrogenase / enoyl-CoA hydratase / 3-hydroxybutyryl-CoA epimerase: fadJ; 3-hydroxyacyl-CoA dehydrogenase / enoyl-CoA hydratase / 3-hydroxybutyryl-CoA epimerase / enoyl-CoA isomerase: fadB.
- N-Acetyl-D-galactosaminyl-(N-acetylneuraminyl)-D-galactosyl-D-glucosylceramide <=> GM3. N-Acetyl-D-galactosaminyl-(N-acetylneuraminyl)-D-galactosyl-D-glucosylceramide + H2O <=> GM3 + N-Acetyl-D-galactosamine (R04586, EC 3.2.1.52). Catalysed by hexosaminidase: PSM_B0131.
- 5-Hydroxykynurenamine <=> 4,6-Dihydroxyquinoline. 5-Hydroxykynurenamine + H2O + Oxygen <=> 4,6-Dihydroxyquinoline + Ammonia + Hydrogen peroxide + H2O (R04908, EC 1.4.3.4). Catalysed by monoamine oxidase: PSM_A1719.
- L-Selenocysteine <=> L-Selenocystathionine. O-Phosphorylhomoserine + L-Selenocysteine <=> L-Selenocystathionine + Orthophosphate (R04944, EC 2.5.1.48). Catalysed by cystathionine gamma-synthase: metB.
- L-Selenocystathionine <=> Selenohomocysteine. L-Selenocystathionine + H2O <=> Selenohomocysteine + Ammonia + Pyruvate (R04941, EC 4.4.1.13). Catalysed by cysteine-S-conjugate beta-lyase: metC.
- Selenohomocysteine <=> L-Selenomethionine. Selenohomocysteine + 5-Methyltetrahydropteroyltri-L-glutamate <=> L-Selenomethionine + Tetrahydropteroyltri-L-glutamate (R09365, EC 2.1.1.13, 2.1.1.14). Catalysed by 5-methyltetrahydrofolate--homocysteine methyltransferase: PSM_A0872, PSM_A0873; 5-methyltetrahydropteroyltriglutamate--homocysteine methyltransferase: PSM_B0016.
- L-Selenomethionine <=> Methaneselenol. L-Selenomethionine + H2O <=> Methaneselenol + Ammonia + 2-Oxobutanoate (R04770, EC 4.4.1.11). Catalysed by methionine-gamma-lyase: mdeA.
- L-Selenomethionine <=> Selenomethionyl-tRNA(Met). ATP + L-Selenomethionine + tRNA(Met) <=> AMP + Diphosphate + Selenomethionyl-tRNA(Met) (R04773, EC 6.1.1.10). Catalysed by methionyl-tRNA synthetase: metG (PSM_A1673).
- L-Selenocysteine <=> L-Selenocystathionine. O-Succinyl-L-homoserine + L-Selenocysteine <=> L-Selenocystathionine + Succinate (R04946, EC 2.5.1.48). Catalysed by cystathionine gamma-synthase: metB.
- GA2 <=> Lactosylceramide. GA2 + H2O <=> Lactosylceramide + N-Acetyl-D-galactosamine (R03492, EC 3.2.1.52). Catalysed by hexosaminidase: PSM_B0131.
- Guanosine 3'-phosphate <=> Guanosine. Guanosine 3'-phosphate + H2O <=> Guanosine + Orthophosphate (R02148, EC 3.1.3.6). Catalysed by 5'/3'-nucleotidase: surE.
- trans-3-Chloroallyl aldehyde <=> trans-3-Chloro-2-propene-1-ol. trans-3-Chloro-2-propene-1-ol + NAD+ <=> trans-3-Chloroallyl aldehyde + NADH + H+ (R05233, EC 1.1.1.1). Catalysed by S-(hydroxymethyl)glutathione dehydrogenase / alcohol dehydrogenase: adhC; alcohol dehydrogenase, propanol-preferring: adhP.
- trans-3-Chloro-2-propene-1-ol <=> trans-1,3-Dichloropropene. trans-1,3-Dichloropropene + H2O <=> trans-3-Chloro-2-propene-1-ol + Hydrochloric acid (R05367, EC 3.8.1.5). Catalysed by haloalkane dehalogenase: PSM_B0300.
- cis-3-Chloroallyl aldehyde <=> cis-3-Chloro-2-propene-1-ol. cis-3-Chloro-2-propene-1-ol + NAD+ <=> cis-3-Chloroallyl aldehyde + NADH + H+ (R05234, EC 1.1.1.1). Catalysed by S-(hydroxymethyl)glutathione dehydrogenase / alcohol dehydrogenase: adhC; alcohol dehydrogenase, propanol-preferring: adhP.
- cis-3-Chloro-2-propene-1-ol <=> cis-1,3-Dichloropropene. cis-1,3-Dichloropropene + H2O <=> cis-3-Chloro-2-propene-1-ol + Hydrochloric acid (R05368, EC 3.8.1.5). Catalysed by haloalkane dehalogenase: PSM_B0300.
- 2-Chloroethanol <=> 1,2-Dichloroethane. 1,2-Dichloroethane + H2O <=> 2-Chloroethanol + Hydrochloric acid (R05284, EC 3.8.1.5). Catalysed by haloalkane dehalogenase: PSM_B0300.
- Chloroacetic acid <=> Glycolate. Chloroacetic acid + H2O <=> Glycolate + Hydrochloric acid (R05287, EC 3.8.1.2). Catalysed by 2-haloacid dehalogenase: PSM_B0020.
- cis-2-Chloro-4-carboxymethylenebut-2-en-1,4-olide <=> 2-Chloromaleylacetate. cis-2-Chloro-4-carboxymethylenebut-2-en-1,4-olide + H2O <=> 2-Chloromaleylacetate (R05511, EC 3.1.1.45). Catalysed by carboxymethylenebutenolidase: PSM_A0950, PSM_A1782.
- 4-Chlorocatechol <=> 5-Chloro-2-hydroxymuconic semialdehyde. 4-Chlorocatechol + Oxygen <=> 5-Chloro-2-hydroxymuconic semialdehyde (R05406, EC 1.13.11.2). Catalysed by catechol 2,3-dioxygenase: PSM_A1874.
- Reduced riboflavin <=> Riboflavin. Reduced riboflavin + NADP+ <=> Riboflavin + NADPH + H+ (R05707, EC 1.5.1.41). Catalysed by NAD(P)H-flavin reductase: fre.
- L-Allothreonine <=> Glycine. L-Allothreonine <=> Glycine + Acetaldehyde (R06171, EC 4.1.2.48). Catalysed by threonine aldolase: ltaE.
- 1-(1-Alkenyl)-sn-glycero-3-phosphoethanolamine <=> O-1-Alk-1-enyl-2-acyl-sn-glycero-3-phosphoethanolamine. O-1-Alk-1-enyl-2-acyl-sn-glycero-3-phosphoethanolamine + H2O <=> 1-(1-Alkenyl)-sn-glycero-3-phosphoethanolamine + Carboxylate (R07379, EC 3.1.1.4). Catalysed by phospholipase A1/A2: pldA.
- 4-Fluoromuconolactone <=> 2-Maleylacetate. 4-Fluoromuconolactone + H2O <=> 2-Maleylacetate + Hydrofluoric acid (R08121, EC 3.1.1.45). Catalysed by carboxymethylenebutenolidase: PSM_A0950, PSM_A1782.
- Reduced riboflavin <=> Riboflavin. Reduced riboflavin + NAD+ <=> Riboflavin + NADH + H+ (R09750, EC 1.5.1.41). Catalysed by NAD(P)H-flavin reductase: fre.
- scyllo-Inositol <=> 2,4,6/3,5-Pentahydroxycyclohexanone. scyllo-Inositol + NADP+ <=> 2,4,6/3,5-Pentahydroxycyclohexanone + NADPH + H+ (R09954, EC 1.1.1.-). Catalysed by scyllo-inositol 2-dehydrogenase (NADP+): PSM_B0318.
- Linamarin <=> Acetone cyanohydrin. Linamarin + H2O <=> Acetone cyanohydrin + beta-D-Glucose (R10040, EC 3.2.1.21). Catalysed by beta-glucosidase: PSM_A0662; beta-glucosidase: PSM_A0660.
- (S)-2-Aminobutanoate <=> 2-Oxobutanoate. (S)-2-Aminobutanoate + 2-Oxoglutarate <=> 2-Oxobutanoate + L-Glutamate (R10991, EC 2.6.1.42). Catalysed by branched-chain amino acid aminotransferase: ilvE.
- (S)-2-Aminobutanoate <=> gamma-L-Glutamyl-L-2-aminobutyrate. ATP + L-Glutamate + (S)-2-Aminobutanoate <=> ADP + Orthophosphate + gamma-L-Glutamyl-L-2-aminobutyrate (R10993, EC 6.3.2.2). Catalysed by glutamate---cysteine ligase: gshA.
- gamma-L-Glutamyl-L-2-aminobutyrate <=> Ophthalmate. ATP + gamma-L-Glutamyl-L-2-aminobutyrate + Glycine <=> ADP + Orthophosphate + Ophthalmate (R10994, EC 6.3.2.3). Catalysed by glutathione synthase: gshB.
- H. pylori KDO2-lipid IVA <=> Stearoyl-KDO2-lipid IVA. Octadecanoyl-[acyl-carrier protein] + H. pylori KDO2-lipid IVA <=> Stearoyl-KDO2-lipid IVA + Acyl-carrier protein (R12193, EC 2.3.1.-). Catalysed by Kdo2-lipid IVA lauroyltransferase/acyltransferase: lpxL.
- Acyl-[acyl-carrier protein] <=> Acyl phosphate. Acyl-[acyl-carrier protein] + Orthophosphate <=> Acyl phosphate + Acyl-carrier protein (R12240, EC 2.3.1.274). Catalysed by phosphate acyltransferase: plsX (PSM_A1249).
- Daidzin <=> Daidzein. Daidzin + H2O <=> Daidzein + beta-D-Glucose (R13051, EC 3.2.1.21). Catalysed by beta-glucosidase: PSM_A0662; beta-glucosidase: PSM_A0660.
- Acyl-[acyl-carrier protein] + Malonyl-[acyl-carrier protein] <=> 3-Oxoacyl-[acyl-carrier protein] + CO2 + Acyl-carrier protein (R02768, EC 2.3.1.179, 2.3.1.41). Catalysed by 3-oxoacyl-[acyl-carrier-protein] synthase I: fabB; 3-oxoacyl-[acyl-carrier-protein] synthase II: fabF.
- 1,3,4,6-Tetrachloro-1,4-cyclohexadiene + H2O <=> 2,4,5-Trichloro-2,5-cyclohexadiene-1-ol + Hydrochloric acid (R05369, EC 3.8.1.5). Catalysed by haloalkane dehalogenase: PSM_B0300.
- 2,4,5-Trichloro-2,5-cyclohexadiene-1-ol + H2O <=> 2,5-Dichloro-2,5-cyclohexadiene-1,4-diol + Hydrochloric acid (R05370, EC 3.8.1.5). Catalysed by haloalkane dehalogenase: PSM_B0300.

Other genes on the map
- PSM_A1220: cytochrome c oxidase, cbb3-type, subunit I [K00404; EC 7.1.1.9]
- PSM_A1219: Cbb3-type cytochrome oxidase, cytochrome c subunit [K00405]
- PSM_A1217: cytochrome c oxidase, subunit CcoP [K00406]
- PSM_A1218: Cbb3-type cytochrome oxidase, subunit 3 [K00407]
- PSM_A0475: ubiquinol-cytochrome c reductase, iron-sulfur subunit [K00411; EC 7.1.1.8]
- PSM_A0476: ubiquinol-cytochrome c reductase, cytochrome B [K00412]
- PSM_A0477: ubiquinol-cytochrome c reductase, cytochrome c1 [K00413]
- PSM_A2083: hypothetical protein [K00424; EC 7.1.1.7]
- PSM_A2989: long chain acyl-CoA desaturase [K00507; EC 1.14.19.1]
- atpB (PSM_A3113): F0F1 ATP synthase subunit A [K02108]
- atpF (PSM_A3111): F0F1 ATP synthase subunit B [K02109]
- atpE (PSM_A3112): membrane-bound ATP synthase, F0 sector, subunit c [K02110]
- atpA (PSM_A3109): F0F1 ATP synthase subunit alpha [K02111; EC 7.1.2.2, 7.2.2.1]
- atpD (PSM_A3107): F0F1 ATP synthase subunit beta [K02112; EC 7.1.2.2, 7.2.2.1]
- atpH (PSM_A3110): membrane-bound ATP synthase, F1 sector, delta-subunit [K02113]
- atpC (PSM_A3106): membrane-bound ATP synthase, F1 sector, epsilon-subunit [K02114]
- atpG (PSM_A3108): membrane-bound ATP synthase, F1 sector, gamma-subunit [K02115]
- PSM_A2966: cytochrome C oxidase assembly protein [K02258]
- ctaD (PSM_A2967): cytochrome c oxidase, subunit I [K02274; EC 7.1.1.9]
- PSM_A2968: cytochrome c oxidase, subunit II [K02275; EC 7.1.1.9]
- PSM_A2965: cytochrome c oxidase subunit III [K02276; EC 7.1.1.9]
- cyoC (PSM_A0858): cytochrome o ubiquinol oxidase subunit III (ubiquinol oxidase chain C) [K02299]
- cyoD (PSM_A0859): cytochrome o ubiquinol oxidase protein (ubiquinol oxidase chain D) [K02300]
- ftsI (PSM_A0495): division-specific transpeptidase, penicillin-binding protein 3 [K03587; EC 3.4.16.4]
- ndh (PSM_B0137): respiratory NADH dehydrogenase II [K03885; EC 1.6.5.9]
- mrcB (PSM_A0830): murein polymerase, bifunctional murein transglycosylase and transpeptidase; penicillin-binding protein PBP1B; dimeric [K05365; EC 2.4.99.28, 3.4.16.4]
- mrcA (PSM_A0304): murein polymerase, bifunctional murein transglycosylase (N-terminal) and transpeptidase (C-terminal); penicillin-binding protein PBP1A [K05366; EC 2.4.99.28, 3.4.16.4]
- mrdA (PSM_A2000): cell elongation-specific transpeptidase of penicillin-binding protein 2 (peptidoglycan synthetase) [K05515; EC 3.4.16.4]
- dacA (PSM_A2003): D-alanyl-D-alanine carboxypeptidase, penicillin-binding protein 5 [K07258; EC 3.4.16.4]
- PSM_A2807: cytochrome c4 [K08738]
- PSM_A2521: beta-lactamase [K21469; EC 3.4.16.4]
- PSM_A1731: fatty acid desaturase [K22769; EC 1.14.19.-]
- PSM_A1732: putative Oxidoreductase [K22770]

Modules complete in this genome
- Valine/isoleucine biosynthesis, pyruvate => valine / 2-oxobutanoate => isoleucine (M00019)
- Serine biosynthesis, glycerate-3P => serine (M00020)
- Cysteine biosynthesis, serine => cysteine (M00021)
- Shikimate pathway, phosphoenolpyruvate + erythrose-4P => chorismate (M00022)
- Tryptophan biosynthesis, chorismate => tryptophan (M00023)
- Riboflavin biosynthesis, plants and bacteria, GTP => riboflavin/FMN/FAD (M00125)
- Tetrahydrofolate biosynthesis, GTP => THF (M00126)
- Histidine biosynthesis, PRPP => histidine (M00026)
- Ornithine biosynthesis, glutamate => ornithine (M00028)
- De novo purine biosynthesis, PRPP + glutamine => IMP (M00048)
- Adenine ribonucleotide biosynthesis, IMP => ADP,ATP (M00049)
- Guanine ribonucleotide biosynthesis, IMP => GDP,GTP (M00050)
- Pyrimidine ribonucleotide biosynthesis, UMP => UDP/UTP,CDP/CTP (M00052)
- Cytochrome c oxidase, cbb3-type (M00156)
- Deoxyribonucleotide biosynthesis, ADP/GDP/CDP/UDP => dATP/dGTP/dCTP/dUTP (M00053)
- Leucine degradation, leucine => acetoacetate + acetyl-CoA (M00036)
- beta-Oxidation, acyl-CoA synthesis (M00086)
- Polyamine biosynthesis, arginine => agmatine => putrescine => spermidine (M00133)
- CMP-KDO biosynthesis, ribulose-5P => CMP-KDO (M00063)
- Cytochrome bd ubiquinol oxidase (M00153)
- Histidine degradation, histidine => N-formiminoglutamate => glutamate (M00045)
- Succinate dehydrogenase, prokaryotes (M00149)
- Citrate cycle, first carbon oxidation, oxaloacetate => 2-oxoglutarate (M00010)
- Citrate cycle, second carbon oxidation, 2-oxoglutarate => oxaloacetate (M00011)
- Glyoxylate cycle (M00012)
- Glycolysis, core module involving three-carbon compounds (M00002)
- Gluconeogenesis, oxaloacetate => fructose-6P (M00003)
- Pentose phosphate pathway (Pentose phosphate cycle) (M00004)
- PRPP biosynthesis, ribose-5P => PRPP (M00005)
- Pentose phosphate pathway, oxidative phase, glucose-6P => ribulose-5P (M00006)
- Glycolysis (Embden-Meyerhof pathway), glucose => pyruvate (M00001)
- NAD biosynthesis, aspartate => quinolinate => NAD (M00115)
- Ubiquinone biosynthesis, prokaryotes, chorismate (+ polyprenyl-PP) => ubiquinol (M00117)
- Glutathione biosynthesis, glutamate => glutathione (M00118)
- Pentose phosphate pathway, non-oxidative phase, fructose-6P => ribose-5P (M00007)
- Entner-Doudoroff pathway, glucose-6P => glyceraldehyde-3P + pyruvate (M00008)
- Citrate cycle (TCA cycle, Krebs cycle) (M00009)
- Proline biosynthesis, glutamate => proline (M00015)
- Lysine biosynthesis, succinyl-DAP pathway, aspartate => lysine (M00016)
- Methionine biosynthesis, aspartate => homoserine => methionine (M00017)
- Threonine biosynthesis, aspartate => homoserine => threonine (M00018)
- Coenzyme A biosynthesis, pantothenate => CoA (M00120)
- Heme biosynthesis, plants and bacteria, glutamate => heme (M00121)
- Biotin biosynthesis, pimeloyl-ACP/CoA => biotin (M00123)
- Pyridoxal phosphate biosynthesis, erythrose-4P => pyridoxal-P (M00124)
- Assimilatory sulfate reduction, sulfate => H2S (M00176)
- Cytochrome bc1 complex respiratory unit (M00151)
- Cytochrome c oxidase, prokaryotes (M00155)
- UDP-Glc biosynthesis, Glc => UDP-Glc (M00549)
- Betaine biosynthesis, choline => betaine (M00555)
- Glycine cleavage system (M00621)
- Cytochrome o ubiquinol oxidase (M00417)
- Isoleucine biosynthesis, threonine => 2-oxobutanoate => isoleucine (M00570)
- F-type ATPase, prokaryotes and chloroplasts (M00157)
- Phosphate acetyltransferase-acetate kinase pathway, acetyl-CoA => acetate (M00579)
- Leucine biosynthesis, 2-oxoisovalerate => 2-oxoisocaproate (M00432)
- Fatty acid biosynthesis, initiation (M00082)
- Fatty acid biosynthesis, elongation (M00083)
- CAM (Crassulacean acid metabolism), dark (M00168)
- Pyruvate oxidation, pyruvate => acetyl-CoA (M00307)
- beta-Oxidation (M00087)
- Phosphatidylethanolamine (PE) biosynthesis, PA => PS => PE (M00093)
- Arginine biosynthesis, ornithine => arginine (M00844)
- Siroheme biosynthesis, glutamyl-tRNA => siroheme (M00846)
- Glycogen biosynthesis, glucose-1P => glycogen/starch (M00854)
- Lipoic acid biosynthesis, plants and bacteria, octanoyl-ACP => dihydrolipoyl-E2/H (M00881)
- Proline degradation, proline => glutamate (M00970)
- UDP-GlcNAc biosynthesis, prokaryotes, Fru-6P => UDP-GlcNAc (M00909)
- UDP-MurNAc biosynthesis, Fru-6P => UDP-MurNAc (M00995)
- UDP-ManNAcA biosynthesis, UDP-GlcNAc => UDP-ManNAcA (M01014)
- UDP-MurNAc biosynthesis, anhMurNAc => UDP-MurNAc (M00996)
- Methylcitrate cycle (M00982)

Related pathways
- Glycolysis / Gluconeogenesis; Citrate cycle (TCA cycle); Pentose phosphate pathway; Pentose and glucuronate interconversions; Fructose and mannose metabolism; Galactose metabolism; Fatty acid biosynthesis; Fatty acid degradation; Ubiquinone and other terpenoid-quinone biosynthesis; Oxidative phosphorylation; Arginine biosynthesis; Purine metabolism; Pyrimidine metabolism; Alanine, aspartate and glutamate metabolism; Glycine, serine and threonine metabolism; Monobactam biosynthesis; Cysteine and methionine metabolism; Valine, leucine and isoleucine degradation; Valine, leucine and isoleucine biosynthesis; Lysine biosynthesis; Lysine degradation; Arginine and proline metabolism; Carbapenem biosynthesis; Histidine metabolism; Tyrosine metabolism; Phenylalanine metabolism; Chlorocyclohexane and chlorobenzene degradation; Benzoate degradation; Fluorobenzoate degradation; Tryptophan metabolism; Phenylalanine, tyrosine and tryptophan biosynthesis; Novobiocin biosynthesis; beta-Alanine metabolism; Taurine and hypotaurine metabolism; Selenocompound metabolism; Cyanoamino acid metabolism; D-Amino acid metabolism; Glutathione metabolism; Starch and sucrose metabolism; Other glycan degradation; Amino sugar and nucleotide sugar metabolism; Streptomycin biosynthesis; Polyketide sugar unit biosynthesis; Acarbose and validamycin biosynthesis; Lipopolysaccharide biosynthesis; O-Antigen nucleotide sugar biosynthesis; O-Antigen repeat unit biosynthesis; Exopolysaccharide biosynthesis; Peptidoglycan biosynthesis; Teichoic acid biosynthesis; Glycerolipid metabolism; Inositol phosphate metabolism; Glycerophospholipid metabolism; Ether lipid metabolism; Arachidonic acid metabolism; alpha-Linolenic acid metabolism; Sphingolipid metabolism; Pyruvate metabolism; Xylene degradation; Toluene degradation; Chloroalkane and chloroalkene degradation; Naphthalene degradation; Aminobenzoate degradation; Glyoxylate and dicarboxylate metabolism; Nitrotoluene degradation; Propanoate metabolism; Styrene degradation; Butanoate metabolism; C5-Branched dibasic acid metabolism; One carbon pool by folate; Methane metabolism; Thiamine metabolism; Riboflavin metabolism; Vitamin B6 metabolism; Nicotinate and nicotinamide metabolism; Pantothenate and CoA biosynthesis; Biotin metabolism; Lipoic acid metabolism; Folate biosynthesis; Porphyrin metabolism; Terpenoid backbone biosynthesis; Pinene, camphor and geraniol degradation; Nitrogen metabolism; Sulfur metabolism; Caprolactam degradation; Degradation of flavonoids; Biosynthesis of various plant secondary metabolites; Biosynthesis of unsaturated fatty acids
